One subsystem of 2807624.3 (emmamglass/PATHGENN), a genome-scale metabolic model of Staphylococcus sp. SM9054: 12 reactions and 11 genes.
The model file names no subsystems; reactions are grouped by the subsystem or pathway that their identifiers have in BiGG, VMH, KEGG or MetaCyc, so a group may be only a fragment of its pathway.
The model names genes by KEGG entries, such as sth:STH1670. These are probably homologs, not this organism's own genes.

reaction | equation | compartment | EC | gene rule | PMID
(E)-4-hydroxy-3-methylbut-2-en-1-yl diphosphate reductase | 1-Hydroxy-2-methyl-2-butenyl 4-diphosphate + NADH + H+ => H2O + NAD + DMAPP | cytosol | 1.17.1.2 | sth:STH1670 or piv:NCTC13079_00754 | -
(2E,6E)-farnesyl diphosphate synthetase | DMAPP + Isopentenyldiphosphate => PPi + H+ + Geranyldiphosphate | cytosol | 2.5.1.1 | sau:SA1352 | -
(2E,6E)-farnesyl diphosphate synthase | Isopentenyldiphosphate + Geranyldiphosphate => Farnesyldiphosphate + PPi + H+ | cytosol | 2.5.1.10 | sau:SA1352 | -
Trans,Trans-Farnesyl-Diphosphate:Isopentenyl-Diphosphate Farnesyltranstransferase | Isopentenyldiphosphate + Farnesyldiphosphate => Geranylgeranyl diphosphate + PPi + H+ | cytosol | 2.5.1.29 | sau:SA1352 | -
Heppp Synthase | 4 Isopentenyldiphosphate + Farnesyldiphosphate => all-trans-Heptaprenyl diphosphate + 4 PPi + 4 H+ | cytosol | 2.5.1.30 | suj:SAA6159_01334 or sje:AAV35_14170 | -
Isopentenylpyrophosphate Isomerase | Isopentenyldiphosphate <=> DMAPP | cytosol | 5.3.3.2 | sac:SACOL2341 | -
(E)-4-hydroxy-3-methylbut-2-en-1-yl diphosphate reductase | NADPH + H+ + 1-Hydroxy-2-methyl-2-butenyl 4-diphosphate => H2O + NADP + Isopentenyldiphosphate | cytosol | 1.17.1.2 | sth:STH1670 or piv:NCTC13079_00754 | -
Di-Trans,Poly-Cis-Decaprenyl-Diphosphate:Isopentenyl-Diphosphate | trans,trans,cis-Geranylgeranyl diphosphate + 7 Isopentenyldiphosphate => 7 PPi + 7 H+ + Bactoprenyl diphosphate | cytosol | 2.5.1.31 | sam:MW1143 | -
Atp:(R)-5-Phosphomevalonate Phosphotransferase | 5-phosphomevalonate + ATP + H+ <=> ADP + 5-diphosphomevalonate | cytosol | 2.7.4.2 | sau:SA0549 | -
Atp:(R)-5-Diphosphomevalonate Carboxy-Lyase (Adding Atp; Isopentenyl-Diphosphate-Forming) | 5-diphosphomevalonate + ATP => Isopentenyldiphosphate + ADP + Phosphate + CO2 | cytosol | 4.1.1.33 | sam:MW0546 | -
Hydroxymethylglutaryl-Coa Reductase | Mevalonic acid + 2 NAD + CoA <=> 2 NADH + 2 H+ + HMG-CoA | cytosol | 1.1.1.88 | sam:MW2466 | -
Cdp-Me Kinase | 4--cytidine5-diphospho-2-C-methyl-D-erythritol + ATP <=> 2-phospho-4--cytidine5-diphospho-2-C-methyl-D-erythritol + ADP + H+ | cytosol | 2.7.1.148 | sau:SA0453 | -

Subsystem: Terpenoid backbone biosynthesis